Cardiolipin Biosynthesis CL(15:0/i-15:0/i-18:0/20:0) (SMP0663567)

Organism: Rattus norvegicus
Category: Metabolite Pathway / Metabolic
Propagated by homology from SMP0223054

Summary:
Cardiolipin (CL) is an important component of the inner mitochondrial membrane where it constitutes about 20% of the total lipid composition. It is essential for the optimal function of numerous enzymes that are involved in mitochondrial energy metabolism (Wikipedia). Cardiolipin biosynthesis occurs mainly in the mitochondria, but there also exists an alternative synthesis route for CDP-diacylglycerol that takes place in the endoplasmic reticulum. This second route may supplement this pathway. All membrane-localized enzymes are coloured dark green in the image. First, dihydroxyacetone phosphate (or glycerone phosphate) from glycolysis is used by the cytosolic enzyme glycerol-3-phosphate dehydrogenase [NAD(+)] to synthesize sn-glycerol 3-phosphate. Second, the mitochondrial outer membrane enzyme glycerol-3-phosphate acyltransferase esterifies an acyl-group to the sn-1 position of sn-glycerol 3-phosphate to form 1-acyl-sn-glycerol 3-phosphate (lysophosphatidic acid or LPA). Third, the enzyme 1-acyl-sn-glycerol-3-phosphate acyltransferase converts LPA into phosphatidic acid (PA or 1,2-diacyl-sn-glycerol 3-phosphate) by esterifying an acyl-group to the sn-2 position of the glycerol backbone. PA is then transferred to the inner mitochondrial membrane to continue cardiolipin synthesis. Fourth, magnesium-dependent phosphatidate cytidylyltransferase catalyzes the conversion of PA into CDP-diacylglycerol. Fifth, CDP-diacylglycerol--glycerol-3-phosphate 3-phosphatidyltransferase synthesizes phosphatidylglycerophosphate (PGP). Sixth, phosphatidylglycerophosphatase and protein-tyrosine phosphatase dephosphorylates PGP to form phosphatidylglycerol (PG). Last, cardiolipin synthase catalyzes the synthesis of cardiolipin by transferring a phosphatidyl group from a second CDP-diacylglycerol to PG. It requires a divalent metal cation cofactor.

References:
PMID 15057822, PMID 22673903, PMID 15489334, PMID 15632090